Path2Models BMID000000142740: Fatty acid biosynthesis
Organism: Bacillus thuringiensis serovar thuringiensis str. IS5056
45 reactions and 27 genes.
The model assigns no subsystems; reactions are grouped by the KEGG pathway of their KEGG reaction, so a group may be only a fragment of its pathway. Arrows are two-way because the pipeline did not curate directions.

1. Acyl-[acyl-carrier-protein],hydrogen-donor:oxygen oxidoreductase, EC 1.14.19.2
   Oleoyl-[acyl-carrier protein] + 2 H2O + an oxidized electron acceptor <-> Octadecanoyl-[acyl-carrier protein] + AH2 + dioxygen  (intracellular)
   Genes: H175_328p150

2. R07765, EC 1.3.1.93
   H(+) + NADH(2-) + (2E)-Octadecenoyl-[acp] <-> Octadecanoyl-[acyl-carrier protein] + NAD(+)  (intracellular)
   Genes: H175_ch1167

3. Hexadecanoyl-[acyl-carrier protein]:malonyl-CoA C-acyltransferase(decarboxylating, oxoacyl- and enoyl-reducing), EC 1.3.1.9, 2.3.1.86
   H(+) + NADH(2-) + trans-Hexadec-2-enoyl-[acp] <-> NAD(+) + palmitoyl-[acyl-carrier protein]  (intracellular)
   Genes: H175_ch1167

4. R07762, EC 2.3.1.179, 2.3.1.199, 2.3.1.41
   CO(2) + 3-Oxostearoyl-[acp] + holo-[acyl-carrier protein] <-> carboxyacetyl-[acyl-carrier protein] + palmitoyl-[acyl-carrier protein]  (intracellular)
   Genes: H175_ch1125

5. R08161, EC 1.14.19.2
   2 H2O + an oxidized electron acceptor + Hexadecenoyl-[acyl-carrier protein] <-> AH2 + dioxygen + palmitoyl-[acyl-carrier protein]  (intracellular)
   Genes: H175_328p150

6. Hexadecanoyl-[acyl-carrier protein:malonyl-CoA C-acyltransferase(decarboxylating, oxoacyl- and enoyl-reducing and thioester-hydrolysing), EC 1.3.1.10, 2.3.1.85
   H(+) + trans-Hexadec-2-enoyl-[acp] + NADPH <-> NADP(+) + palmitoyl-[acyl-carrier protein]  (intracellular)
   Genes: H175_ch1167

7. R07763, EC 1.1.1.100
   H(+) + 3-Oxostearoyl-[acp] + NADPH <-> 3-Hydroxyoctadecanoyl-[acp] + NADP(+)  (intracellular)
   Genes: H175_ch0159 or H175_ch1028 or H175_ch1940 or H175_ch3307 or H175_ch3363 or H175_ch3557 or H175_ch3788 or H175_ch3911 or H175_ch4720

8. R07764, EC 4.2.1.134
   H2O + (2E)-Octadecenoyl-[acp] <-> 3-Hydroxyoctadecanoyl-[acp]  (intracellular)
   Genes: H175_ch2941 or H175_ch5407

9. (3R)-3-Hydroxypalmitoyl-[acyl-carrier-protein]:NADP+ oxidoreductase, EC 1.1.1.100, 2.3.1.85, 2.3.1.86
   H(+) + 3-oxopalmitoyl-[acyl-carrier protein] + NADPH <-> (3R)-3-Hydroxypalmitoyl-[acyl-carrier protein] + NADP(+)  (intracellular)
   Genes: H175_ch0159 or H175_ch1028 or H175_ch1940 or H175_ch3307 or H175_ch3363 or H175_ch3557 or H175_ch3788 or H175_ch3911 or H175_ch4720

10. (3R)-3-Hydroxypalmitoyl-[acyl-carrier-protein] hydro-lyase, EC 2.3.1.85, 2.3.1.86, 4.2.1.59, 4.2.1.61
   H2O + trans-Hexadec-2-enoyl-[acp] <-> (3R)-3-Hydroxypalmitoyl-[acyl-carrier protein]  (intracellular)
   Genes: H175_ch2941 or H175_ch5407

11. (3R)-3-Hydroxytetradecanoyl-[acyl-carrier-protein]:NADP+ oxidoreductase, EC 1.1.1.100, 2.3.1.85, 2.3.1.86
   H(+) + 3-Oxotetradecanoyl-[acp] + NADPH <-> (3R)-3-Hydroxytetradecanoyl-[acyl-carrier protein] + NADP(+)  (intracellular)
   Genes: H175_ch0159 or H175_ch1028 or H175_ch1940 or H175_ch3307 or H175_ch3363 or H175_ch3557 or H175_ch3788 or H175_ch3911 or H175_ch4720

12. (3R)-3-Hydroxypalmitoyl-[acyl-carrier-protein] hydro-lyase, EC 2.3.1.85, 2.3.1.86, 4.2.1.59, 4.2.1.61
   H2O + trans-Tetradec-2-enoyl-[acp] <-> (3R)-3-Hydroxytetradecanoyl-[acyl-carrier protein]  (intracellular)
   Genes: H175_ch2941 or H175_ch5407

13. (3R)-3-Hydroxydodecanoyl-[acyl-carrier-protein]:NADP+ oxidoreductase, EC 1.1.1.100, 2.3.1.85, 2.3.1.86
   H(+) + 3-Oxododecanoyl-[acp] + NADPH <-> (R)-3-Hydroxydodecanoyl-[acp] + NADP(+)  (intracellular)
   Genes: H175_ch0159 or H175_ch1028 or H175_ch1940 or H175_ch3307 or H175_ch3363 or H175_ch3557 or H175_ch3788 or H175_ch3911 or H175_ch4720

14. (3R)-3-Hydroxybutanoyl-[acyl-carrier-protein] hydro-lyase, EC 2.3.1.85, 2.3.1.86, 4.2.1.58, 4.2.1.59, 4.2.1.60, 4.2.1.61
   H2O + trans-Dodec-2-enoyl-[acp] <-> (R)-3-Hydroxydodecanoyl-[acp]  (intracellular)
   Genes: H175_ch2941 or H175_ch5407

15. (3R)-3-Hydroxydecanoyl-[acyl-carrier-protein]:NADP+ oxidoreductase, EC 1.1.1.100, 2.3.1.85, 2.3.1.86
   H(+) + 3-Oxodecanoyl-[acp] + NADPH <-> (3R)-3-Hydroxydecanoyl-[acyl-carrier protein] + NADP(+)  (intracellular)
   Genes: H175_ch0159 or H175_ch1028 or H175_ch1940 or H175_ch3307 or H175_ch3363 or H175_ch3557 or H175_ch3788 or H175_ch3911 or H175_ch4720

16. (3R)-3-Hydroxybutanoyl-[acyl-carrier-protein] hydro-lyase, EC 2.3.1.85, 2.3.1.86, 4.2.1.58, 4.2.1.59, 4.2.1.60, 4.2.1.61
   H2O + trans-Dec-2-enoyl-[acp] <-> (3R)-3-Hydroxydecanoyl-[acyl-carrier protein]  (intracellular)
   Genes: H175_ch2941 or H175_ch5407

17. (3R)-3-Hydroxyoctanoyl-[acyl-carrier-protein]:NADP+ oxidoreductase, EC 1.1.1.100, 2.3.1.85, 2.3.1.86
   H(+) + 3-Oxooctanoyl-[acp] + NADPH <-> (3R)-3-Hydroxyoctanoyl-[acyl-carrier protein] + NADP(+)  (intracellular)
   Genes: H175_ch0159 or H175_ch1028 or H175_ch1940 or H175_ch3307 or H175_ch3363 or H175_ch3557 or H175_ch3788 or H175_ch3911 or H175_ch4720

18. (3R)-3-Hydroxybutanoyl-[acyl-carrier-protein] hydro-lyase, EC 2.3.1.85, 2.3.1.86, 4.2.1.58, 4.2.1.59, 4.2.1.61
   H2O + trans-Oct-2-enoyl-[acp] <-> (3R)-3-Hydroxyoctanoyl-[acyl-carrier protein]  (intracellular)
   Genes: H175_ch2941 or H175_ch5407

19. (3R)-3-Hydroxyhexanoyl-[acyl-carrier-protein]:NADP+ oxidoreductase, EC 1.1.1.100, 2.3.1.85, 2.3.1.86
   H(+) + 3-Oxohexanoyl-[acp] + NADPH <-> (R)-3-Hydroxyhexanoyl-[acp] + NADP(+)  (intracellular)
   Genes: H175_ch0159 or H175_ch1028 or H175_ch1940 or H175_ch3307 or H175_ch3363 or H175_ch3557 or H175_ch3788 or H175_ch3911 or H175_ch4720

20. (3R)-3-Hydroxybutanoyl-[acyl-carrier-protein] hydro-lyase, EC 2.3.1.85, 2.3.1.86, 4.2.1.58, 4.2.1.59
   H2O + trans-Hex-2-enoyl-[acp] <-> (R)-3-Hydroxyhexanoyl-[acp]  (intracellular)
   Genes: H175_ch2941 or H175_ch5407

21. (3R)-3-Hydroxybutanoyl-[acyl-carrier protein]:NADP+ oxidoreductase, EC 1.1.1.100, 2.3.1.85, 2.3.1.86
   H(+) + acetoacetyl-[acyl-carrier protein] + NADPH <-> NADP(+) + (3R)-3-Hydroxybutanoyl-[acyl-carrier protein]  (intracellular)
   Genes: H175_ch0159 or H175_ch1028 or H175_ch1940 or H175_ch3307 or H175_ch3363 or H175_ch3557 or H175_ch3788 or H175_ch3911 or H175_ch4720

22. (3R)-3-Hydroxybutanoyl-[acyl-carrier-protein] hydro-lyase, EC 4.2.1.58, 4.2.1.59
   H2O + But-2-enoyl-[acyl-carrier protein] <-> (3R)-3-Hydroxybutanoyl-[acyl-carrier protein]  (intracellular)
   Genes: H175_ch2941 or H175_ch5407

23. Tetradecanoyl-[acyl-carrier protein]:malonyl-CoA C-acyltransferase(decarboxylating, oxoacyl- and enoyl-reducing and thioester-hydrolysing), EC 1.3.1.10, 2.3.1.85
   H(+) + trans-Tetradec-2-enoyl-[acp] + NADPH <-> NADP(+) + myristoyl-[acyl-carrier protein]  (intracellular)
   Genes: H175_ch1167

24. Tetradecanoyl-[acyl-carrier protein]:malonyl-[acyl-carrier-protein] C-acyltransferase (decarboxylating), EC 2.3.1.179, 2.3.1.180, 2.3.1.41, 2.3.1.85, 2.3.1.86
   CO(2) + 3-oxopalmitoyl-[acyl-carrier protein] + holo-[acyl-carrier protein] <-> carboxyacetyl-[acyl-carrier protein] + myristoyl-[acyl-carrier protein]  (intracellular)
   Genes: H175_ch1125

25. Acyl-[acyl-carrier-protein]:malonyl-[acyl-carrier-protein] C-acyltransferase (decarboxylating), EC 2.3.1.179, 2.3.1.180, 2.3.1.41, 2.3.1.85, 2.3.1.86
   acetyl-[acyl-carrier protein] + carboxyacetyl-[acyl-carrier protein] <-> acetoacetyl-[acyl-carrier protein] + CO(2) + holo-[acyl-carrier protein]  (intracellular)
   Genes: H175_ch1124 or H175_ch1718 or H175_ch1125

26. acetyl-CoA:[acyl-carrier-protein] S-acetyltransferase, EC 2.3.1.179, 2.3.1.180, 2.3.1.38, 2.3.1.41, 2.3.1.85, 2.3.1.86
   CoA + acetyl-[acyl-carrier protein] <-> acetyl-CoA(4-) + holo-[acyl-carrier protein]  (intracellular)
   Genes: H175_ch1124 or H175_ch1718

27. dodecanoyl-[acyl-carrier-protein]:malonyl-[acyl-carrier-protein] C-acyltransferase (decarboxylating), EC 2.3.1.179, 2.3.1.180, 2.3.1.41, 2.3.1.85, 2.3.1.86
   CO(2) + 3-Oxotetradecanoyl-[acp] + holo-[acyl-carrier protein] <-> carboxyacetyl-[acyl-carrier protein] + a dodecanoyl-[acp]  (intracellular)
   Genes: H175_ch1125

28. Dodecanoyl-[acyl-carrier protein]:malonyl-CoA C-acyltransferase(decarboxylating, oxoacyl- and enoyl-reducing), EC 1.3.1.9, 2.3.1.86
   H(+) + NADH(2-) + trans-Dodec-2-enoyl-[acp] <-> a dodecanoyl-[acp] + NAD(+)  (intracellular)
   Genes: H175_ch1167

29. Dodecanoyl-[acyl-carrier protein]: malonyl-CoA C-acyltransferase(decarboxylating, oxoacyl- and enoyl-reducing and thioester-hydrolysing), EC 1.3.1.10, 2.3.1.85
   H(+) + trans-Dodec-2-enoyl-[acp] + NADPH <-> NADP(+) + a dodecanoyl-[acp]  (intracellular)
   Genes: H175_ch1167

30. Decanoyl-[acyl-carrier protein]:malonyl-CoA C-acyltransferase(decarboxylating, oxoacyl- and enoyl-reducing and thioester-hydrolysing), EC 1.3.1.10, 2.3.1.85
   H(+) + trans-Dec-2-enoyl-[acp] + NADPH <-> decanoyl-[acyl-carrier protein] + NADP(+)  (intracellular)
   Genes: H175_ch1167

31. Decanoyl-[acyl-carrier protein]:malonyl-[acyl-carrier-protein] C-acyltransferase (decarboxylating), EC 2.3.1.179, 2.3.1.180, 2.3.1.41, 2.3.1.85, 2.3.1.86
   CO(2) + 3-Oxododecanoyl-[acp] + holo-[acyl-carrier protein] <-> decanoyl-[acyl-carrier protein] + carboxyacetyl-[acyl-carrier protein]  (intracellular)
   Genes: H175_ch1125

32. Decanoyl-[acyl-carrier protein]:malonyl-CoA C-acyltransferase(decarboxylating, oxoacyl- and enoyl-reducing), EC 1.3.1.9, 2.3.1.86
   H(+) + NADH(2-) + trans-Dec-2-enoyl-[acp] <-> decanoyl-[acyl-carrier protein] + NAD(+)  (intracellular)
   Genes: H175_ch1167

33. Tetradecanoyl-[acyl-carrier protein]:malonyl-CoA C-acyltransferase(decarboxylating, oxoacyl- and enoyl-reducing), EC 1.3.1.9, 2.3.1.86
   H(+) + NADH(2-) + trans-Tetradec-2-enoyl-[acp] <-> myristoyl-[acyl-carrier protein] + NAD(+)  (intracellular)
   Genes: H175_ch1167

34. Octanoyl-[acyl-carrier protein]:malonyl-CoA C-acyltransferase(decarboxylating, oxoacyl- and enoyl-reducing), EC 1.3.1.9, 2.3.1.86
   H(+) + NADH(2-) + trans-Oct-2-enoyl-[acp] <-> NAD(+) + octanoyl-[acyl-carrier protein]  (intracellular)
   Genes: H175_ch1167

35. Hexanoyl-[acyl-carrier protein]:malonyl-CoA C-acyltransferase(decarboxylating, oxoacyl- and enoyl-reducing), EC 1.3.1.9, 2.3.1.86
   H(+) + NADH(2-) + trans-Hex-2-enoyl-[acp] <-> Hexanoyl-[acp] + NAD(+)  (intracellular)
   Genes: H175_ch1167

36. hexanoyl-[acyl-carrier protein]:malonyl-[acyl-carrier-protein] C-acyltransferase (decarboxylating), EC 2.3.1.179, 2.3.1.180, 2.3.1.41, 2.3.1.85, 2.3.1.86
   CO(2) + 3-Oxooctanoyl-[acp] + holo-[acyl-carrier protein] <-> carboxyacetyl-[acyl-carrier protein] + Hexanoyl-[acp]  (intracellular)
   Genes: H175_ch1125

37. Hexanoyl-[acyl-carrier protein]:oxoacyl- and enoyl-reducing and thioester-hydrolysing), EC 1.3.1.10, 2.3.1.85
   H(+) + trans-Hex-2-enoyl-[acp] + NADPH <-> Hexanoyl-[acp] + NADP(+)  (intracellular)
   Genes: H175_ch1167

38. Octanoyl-[acyl-carrier protein]:malonyl-CoA C-acyltransferase(decarboxylating, oxoacyl- and enoyl-reducing and thioester-hydrolysing), EC 1.3.1.10, 2.3.1.85
   H(+) + trans-Oct-2-enoyl-[acp] + NADPH <-> NADP(+) + octanoyl-[acyl-carrier protein]  (intracellular)
   Genes: H175_ch1167

39. Butyryl-[acyl-carrier protein]:malonyl-CoA C-acyltransferase(decarboxylating, oxoacyl- and enoyl-reducing and thioester-hydrolysing), EC 1.3.1.10
   H(+) + But-2-enoyl-[acyl-carrier protein] + NADPH <-> Butyryl-[acp] + NADP(+)  (intracellular)
   Genes: H175_ch1167

40. butyryl-[acyl-carrier protein]:malonyl-[acyl-carrier-protein] C-acyltransferase (decarboxylating), EC 2.3.1.179, 2.3.1.180, 2.3.1.41, 2.3.1.85, 2.3.1.86
   CO(2) + 3-Oxohexanoyl-[acp] + holo-[acyl-carrier protein] <-> carboxyacetyl-[acyl-carrier protein] + Butyryl-[acp]  (intracellular)
   Genes: H175_ch1125

41. Butyryl-[acyl-carrier protein]:malonyl-CoA C-acyltransferase(decarboxylating, oxoacyl- and enoyl-reducing), EC 1.3.1.9, 2.3.1.86
   H(+) + NADH(2-) + But-2-enoyl-[acyl-carrier protein] <-> Butyryl-[acp] + NAD(+)  (intracellular)
   Genes: H175_ch1167

42. Octanoyl-[acyl-carrier protein]:malonyl-[acyl-carrier-protein] C-acyltransferase (decarboxylating), EC 2.3.1.179, 2.3.1.180, 2.3.1.41, 2.3.1.85, 2.3.1.86
   CO(2) + 3-Oxodecanoyl-[acp] + holo-[acyl-carrier protein] <-> carboxyacetyl-[acyl-carrier protein] + octanoyl-[acyl-carrier protein]  (intracellular)
   Genes: H175_ch1125

43. Malonyl-CoA:[acyl-carrier-protein] S-malonyltransferase, EC 2.3.1.0, 2.3.1.39, 2.3.1.85, 2.3.1.86
   CoA + carboxyacetyl-[acyl-carrier protein] <-> malonyl-CoA(5-) + holo-[acyl-carrier protein]  (intracellular)
   Genes: H175_233p044 or H175_ch3912

44. Acetyl-CoA:carbon-dioxide ligase (ADP-forming), EC 6.4.1.2
   H(+) + malonyl-CoA(5-) + ADP + phosphate <-> acetyl-CoA(4-) + ATP + bicarbonate  (intracellular)
   Genes: H175_ch2510 or H175_ch2511 or H175_ch3034 or H175_ch4266 or H175_ch4267 or H175_ch4694 or H175_ch4695

45. Palmitate:CoA ligase (AMP-forming), EC 6.2.1.12, 6.2.1.3
   diphosphate(3-) + AMP + palmitoyl-CoA <-> palmitate + CoA + ATP  (intracellular)
   Genes: H175_ch1055 or H175_ch4618

Genes: H175_328p150, H175_ch1167, H175_ch2941, H175_ch5407, H175_ch1125, H175_ch0159, H175_ch1028, H175_ch1940, H175_ch3307, H175_ch3363, H175_ch3557, H175_ch3788, H175_ch3911, H175_ch4720, H175_ch1124, H175_ch1718, H175_233p044, H175_ch3912, H175_ch1055, H175_ch4618, H175_ch2510, H175_ch2511, H175_ch3034, H175_ch4266, H175_ch4267, H175_ch4694, H175_ch4695